# Sulfur metabolism - Rhizobium sp. SRDI969
KEGG pathway rhis00920
Organism: Rhizobium sp. SRDI969 (Prokaryotes > Bacteria > Alphaproteobacteria > Rhizobium)
The steps and any description are KEGG's general ones. This genome's genes are matched to them by orthology.
Only part of this genome's gene assignments is listed here.
Class: Metabolism > Energy metabolism

Reactions:
- Sulfate <=> Adenylyl sulfate. ATP + Sulfate <=> Diphosphate + Adenylyl sulfate (R00529, EC 2.7.7.4). Catalysed by sulfate adenylyltransferase subunit 1: cysN (N2A41_05030); sulfate adenylyltransferase subunit 2: cysD (N2A41_05035).
- L-Serine => O-Acetyl-L-serine. L-Serine + Acetyl-CoA <=> O-Acetyl-L-serine + CoA (R00586, EC 2.3.1.30). Catalysed by serine O-acetyltransferase: cysE (N2A41_09045), cysE (N2A41_18680).
- 3'-Phosphoadenylyl sulfate => Adenylyl sulfate. 3'-Phosphoadenylyl sulfate + H2O <=> Adenylyl sulfate + Orthophosphate (R00508, EC 3.1.3.7). Catalysed by 3'(2'), 5'-bisphosphate nucleotidase: cysQ (N2A41_16870).
- O-Succinyl-L-homoserine + Hydrogen sulfide => Succinate + L-Homocysteine. O-Succinyl-L-homoserine + Hydrogen sulfide <=> L-Homocysteine + Succinate (R01288, EC 2.5.1.-). Catalysed by O-succinylhomoserine sulfhydrylase: N2A41_00915.
- Methanethiol => Hydrogen sulfide. Methanethiol + Oxygen + H2O <=> Hydrogen sulfide + Formaldehyde + Hydrogen peroxide (R01851, EC 1.8.3.4). Catalysed by methanethiol oxidase: N2A41_26240.
- Thiosulfate => Sulfite. Thiosulfate + Cyanide ion <=> Sulfite + Thiocyanate (R01931, EC 2.8.1.1). Catalysed by thiosulfate/3-mercaptopyruvate sulfurtransferase: sseA (N2A41_08305).

Other genes on the map:
- cysT (N2A41_30705): sulfate/thiosulfate transport system permease protein [K02046]
- tauA (N2A41_31860): taurine transport system substrate-binding protein [K15551]
